One subsystem of AGORA2 Salmonella enterica subsp enterica serovar Newport str CVM 37978, a genome-scale metabolic model of Salmonella enterica subsp enterica serovar Newport str CVM 37978, version 2.01: 18 reactions and 9 genes.

reaction | equation | compartment | EC | gene rule | PMID
Hydrolysis of L-alanyl-L-aspartate | L-alanyl-L-aspartate + Water ⇌ L-alanine + L-aspartate | cytosol | 3.4.11.23 | (SEEN978_RS32100 or WP_001018214.1) or SEEN978_RS29520 or SEEN978_RS27935 or SEEN978_RS30220 or SEEN978_RS36365 or (SEEN978_RS37425 or WP_000133541.1) or (SEEN978_RS29670 or SEEN978_RS36365) | -
Hydrolysis of L-alanyl-L-glutamine | L-alanyl-L-glutamine + Water ⇌ L-alanine + L-glutamine | cytosol | 3.4.11.23 | (SEEN978_RS32100 or WP_001018214.1) or SEEN978_RS29520 or SEEN978_RS27935 or SEEN978_RS30220 or SEEN978_RS36365 or (SEEN978_RS37425 or WP_000133541.1) or (SEEN978_RS36365 or SEEN978_RS29670) | -
Hydrolysis of L-alanyl-L-glutamate | L-alanyl-L-glutamate + Water ⇌ L-alanine + L-glutamate | cytosol | 3.4.11.23 | (SEEN978_RS32100 or WP_001018214.1) or SEEN978_RS29520 or SEEN978_RS27935 or SEEN978_RS30220 or SEEN978_RS36365 or (SEEN978_RS37425 or WP_000133541.1) or (SEEN978_RS29670 or SEEN978_RS36365) | -
Hydrolysis of L-alanylglycine | L-alanylglycine + Water ⇌ L-alanine + Glycine | cytosol | 3.4.11.23 | (WP_001018214.1 or SEEN978_RS32100) or SEEN978_RS29520 or SEEN978_RS27935 or SEEN978_RS30220 or SEEN978_RS36365 or (WP_000133541.1 or SEEN978_RS37425) or (SEEN978_RS29670 or SEEN978_RS36365) | -
Hydrolysis of L-alanyl-L-histidine | L-alanyl-L-histidine + Water ⇌ L-alanine + L-histidine | cytosol | 3.4.11.23 | (SEEN978_RS32100 or WP_001018214.1) or SEEN978_RS29520 or SEEN978_RS27935 or SEEN978_RS30220 or SEEN978_RS36365 or (SEEN978_RS37425 or WP_000133541.1) or (SEEN978_RS29670 or SEEN978_RS36365) | -
Hydrolysis of L-alanyl-L-leucine | L-alanyl-L-leucine + Water ⇌ L-alanine + L-leucine | cytosol | 3.4.11.23 | (SEEN978_RS32100 or WP_001018214.1) or SEEN978_RS29520 or SEEN978_RS27935 or SEEN978_RS30220 or SEEN978_RS36365 or (WP_000133541.1 or SEEN978_RS37425) or (SEEN978_RS36365 or SEEN978_RS29670) | -
Hydrolysis of L-alanyl-L-threonine | L-alanyl-L-threonine + Water ⇌ L-alanine + L-threonine | cytosol | 3.4.11.23 | (SEEN978_RS32100 or WP_001018214.1) or SEEN978_RS29520 or SEEN978_RS27935 or SEEN978_RS30220 or SEEN978_RS36365 or (SEEN978_RS37425 or WP_000133541.1) or (SEEN978_RS29670 or SEEN978_RS36365) | -
Hydrolysis of L-methionyl-L-alanine | Water + L-methionyl-L-alanine ⇌ L-alanine + L-methionine | cytosol | 3.4.11.23 | (WP_001018214.1 or SEEN978_RS32100) or SEEN978_RS29520 or SEEN978_RS27935 or SEEN978_RS30220 or SEEN978_RS36365 or (SEEN978_RS37425 or WP_000133541.1) or (SEEN978_RS36365 or SEEN978_RS29670) | -
Hydrolysis of Glycyl-L-methionine | Glycyl-L-methionine + Water ⇌ Glycine + L-methionine | cytosol | 3.4.11.23 | (WP_001018214.1 or SEEN978_RS32100) or SEEN978_RS29520 or SEEN978_RS27935 or SEEN978_RS30220 or SEEN978_RS36365 or (WP_000133541.1 or SEEN978_RS37425) or (SEEN978_RS36365 or SEEN978_RS29670) | -
Hydrolysis of Glycyl-L-asparagine | Glycyl-L-asparagine + Water ⇌ L-asparagine + Glycine | cytosol | 3.4.11.23 | (SEEN978_RS32100 or WP_001018214.1) or SEEN978_RS29520 or SEEN978_RS27935 or SEEN978_RS30220 or SEEN978_RS36365 or (WP_000133541.1 or SEEN978_RS37425) or (SEEN978_RS29670 or SEEN978_RS36365) | -
Hydrolysis of Glycyl-L-aspartate | Glycyl-L-aspartate + Water ⇌ L-aspartate + Glycine | cytosol | 3.4.11.23 | (WP_001018214.1 or SEEN978_RS32100) or SEEN978_RS29520 or SEEN978_RS27935 or SEEN978_RS30220 or SEEN978_RS36365 or (SEEN978_RS37425 or WP_000133541.1) or (SEEN978_RS36365 or SEEN978_RS29670) | -
Hydrolysis of Glycyl-L-glutamine | Glycyl-L-glutamine + Water ⇌ L-glutamine + Glycine | cytosol | 3.4.11.23 | (WP_001018214.1 or SEEN978_RS32100) or SEEN978_RS29520 or SEEN978_RS27935 or SEEN978_RS30220 or SEEN978_RS36365 or (SEEN978_RS37425 or WP_000133541.1) or (SEEN978_RS29670 or SEEN978_RS36365) | -
Hydrolysis of Glycyl-L-glutamate | Glycyl-L-glutamate + Water ⇌ L-glutamate + Glycine | cytosol | 3.4.11.23 | (WP_001018214.1 or SEEN978_RS32100) or SEEN978_RS29520 or SEEN978_RS27935 or SEEN978_RS30220 or SEEN978_RS36365 or (WP_000133541.1 or SEEN978_RS37425) or (SEEN978_RS29670 or SEEN978_RS36365) | -
Hydrolysis of Glycylleucine | Glycylleucine + Water ⇌ Glycine + L-leucine | cytosol | 3.4.11.2 | (WP_001018214.1 or SEEN978_RS32100) or SEEN978_RS29520 or SEEN978_RS27935 or SEEN978_RS30220 or SEEN978_RS36365 or (SEEN978_RS37425 or WP_000133541.1) or (SEEN978_RS36365 or SEEN978_RS29670) | -
Hydrolysis of Glycylphenylalanine | Glycylphenylalanine + Water ⇌ Glycine + L-phenylalanine | cytosol | 3.4.11.2 | (WP_001018214.1 or SEEN978_RS32100) or SEEN978_RS29520 or SEEN978_RS27935 or SEEN978_RS30220 or SEEN978_RS36365 or (WP_000133541.1 or SEEN978_RS37425) or (SEEN978_RS36365 or SEEN978_RS29670) | -
Hydrolysis of Prolylglycine | Glycylproline + Water ⇌ Glycine + L-proline | cytosol | 3.4.13.18 | (SEEN978_RS32100 or WP_001018214.1) or SEEN978_RS29520 or SEEN978_RS27935 or SEEN978_RS30220 or SEEN978_RS36365 or (WP_000133541.1 or SEEN978_RS37425) or (SEEN978_RS29670 or SEEN978_RS36365) | -
Hydrolysis of Glycyl-L-tyrosine | Glycyl-L-tyrosine + Water ⇌ Glycine + L-tyrosine | cytosol | 3.4.11.23 | (SEEN978_RS32100 or WP_001018214.1) or SEEN978_RS29520 or SEEN978_RS27935 or SEEN978_RS30220 or SEEN978_RS36365 or (WP_000133541.1 or SEEN978_RS37425) or (SEEN978_RS36365 or SEEN978_RS29670) | -
Gly-Cys aminopeptidase | Gly-Cys + Water → L-cysteine + Glycine | cytosol | - | (SEEN978_RS32100 or WP_001018214.1) or SEEN978_RS29520 or SEEN978_RS27935 or SEEN978_RS30220 or SEEN978_RS36365 or (WP_000133541.1 or SEEN978_RS37425) or (SEEN978_RS36365 or SEEN978_RS29670) | -

Subsystem: Peptide metabolism